SRR9274601.asm1 (Gibbons-Lab/2021_microbiome_course_data): genome-scale metabolic model of an organism or community that the file does not name
File SRR9274601.asm1.xml.gz in the GitHub repository Gibbons-Lab/2021_microbiome_course_data.
Description: This model was built with CarveMe version 1.5.1

The model has 2733 reactions, 1647 metabolites and 762 genes. Metabolites by compartment: cytosol 1071, periplasm 292, extracellular space 284.
The model file names no subsystems; reactions are grouped by the subsystem or pathway that their identifiers have in BiGG, VMH, KEGG or MetaCyc, so a group may be only a fragment of its pathway.

Subsystems (reactions, genes):
- Exchange and demand reactions: 279, 0
- Transport, Inner Membrane: 231, 83
- Transport: 162, 92
- Alternate Carbon Metabolism: 134, 115
- Cofactor and Prosthetic Group Biosynthesis: 129, 108
- Nucleotide Salvage Pathway: 120, 61
- Transport, Outer Membrane Porin: 109, 6
- Glycerophospholipid metabolism: 108, 19
- PHAs Metabolism: 95, 3
- Inorganic Ion Transport and Metabolism: 60, 58
- Fatty Acid Metabolism: 54, 12
- Amino Acid Metabolism: 53, 23
- Transport, Outer Membrane: 49, 9
- Nucleotide Metabolism: 47, 19
- Reactions with no subsystem: 45, 33
- Cell Envelope Biosynthesis: 44, 31
- Transport, extracellular: 42, 32
- Murein Recycling: 37, 19
- Membrane Lipid Metabolism: 36, 15
- Arginine and proline metabolism: 30, 20
- Glycolysis / Gluconeogenesis: 30, 49
- Purine and Pyrimidine Biosynthesis: 28, 31
- Methionine Metabolism: 27, 21
- Oxidative Phosphorylation: 26, 35
- Valine, leucine, and isoleucine metabolism: 22, 23
- Cofactor and Prosthetic Group Metabolism: 21, 25
- Tyrosine, Tryptophan, and Phenylalanine Metabolism: 21, 28
- Pyrimidine metabolism: 21, 8
- Folate Metabolism: 18, 20
- Histidine metabolism: 18, 18
- Cysteine Metabolism: 17, 28
- Butanoate metabolism: 17, 17
- Pyruvate metabolism: 17, 21
- Amino acids and related molecules: 17, 12
- Murein Biosynthesis: 16, 9
- Citric Acid Cycle: 16, 21
- Glycine and Serine Metabolism: 15, 19
- Threonine and Lysine Metabolism: 15, 21
- Pentose phosphate pathway: 15, 18
- Nitrogen metabolism: 14, 11
- Transport, solvent extrusion: 14, 5
- Lipid Metabolism: 11, 8
- Purine metabolism: 11, 7
- Xenobiotic tolerance: 11, 3
- ATP-driven transport: 10, 7
- Lysine metabolism: 9, 5
- Alanine and Aspartate Metabolism: 9, 14
- Carbohydrates and related molecules: 9, 7
- Alternate Carbon and Nitrogen source, Amines and Polyamines Metabolism: 9, 2
- Central Metabolism: 8, 10
- Fructose and mannose metabolism: 8, 10
- Energy Production and Conversion: 8, 7
- Nucleotides: 8, 7
- Iron uptake and metabolism: 8, 3
- Polyprenyl Metabolism: 8, 4
- Valine, leucine and isoleucine degradation: 8, 8
- Glutamate metabolism: 8, 15
- Metabolite Repair: 8, 2
- Transport, ABC system: 7, 6
- Alternate Carbon, Levulinate Metabolism: 7, 2
- Carbohydrate Metabolism: 7, 4
- Glycine, serine and threonine metabolism: 7, 9
- Redox Metabolism: 7, 8
- Fatty acid activation: 7, 5
- Mannan Metabolism: 7, 2
- Secondary transporters: 6, 6
- Fatty Acid Degradation: 6, 7
- Lipids: 6, 8
- Selenoamino acid metabolism: 6, 6
- Transport of unknown mechanism: 6, 1
- Starch and sucrose metabolism: 6, 7
- Folate biosynthesis: 6, 4
- Aromatic Compounds Degradation, B Ketoadipate pathway: 5, 0
- Lysine biosynthesis: 5, 5
- Propanoate metabolism: 5, 4
- Thiamine metabolism: 5, 3
- TCA cycle: 5, 10
- Sulfur metabolism: 5, 3
- Alginate biosynthesis: 5, 1
- Methylglyoxal Metabolism: 5, 8
- Aromatic Compound degradation: 5, 3
- 4 hydroxyphenylacetate catabolism: 5, 1
- Galactose metabolism: 5, 4
- Glyoxylate Metabolism: 5, 3
- Xylan Metabolism: 5, 4
- Vitamins and Cofactor Biosynthesis: 5, 3
- Anaplerotic Reactions: 5, 5
- NAD Metabolism: 5, 3
- Nucleotides and nucleic acids: 4, 3
- Stickland Reaction: 4, 3
- Heavy Metal Tolerance: 4, 3
- Membrane bioenergetics: 4, 5
- Sterol Biosynthesis: 4, 1
- Fatty acid synthesis: 4, 8
- Amino acid metabolism: Valine, Leucine and Isoleucine biosynthesis: 3, 3
- Riboflavin metabolism: 3, 4
- Other Amino Acid Metabolism: 3, 2
- Nicotinate and nicotinamide metabolism: 3, 3
- Glyoxylate and dicarboxylate metabolism: 3, 5
- One carbon pool by folate: 3, 4
- Pyrimidine catabolism: 3, 3
- Oxidoreduction of electron transfer metabolites: 3, 4
- Terpenoid backbone biosynthesis: 3, 3
- Channel-type facilitator: 3, 6
- Inositol phosphate metabolism: 3, 3
- Pantothenate and CoA biosynthesis: 2, 2
- Ubiquinone and other terpenoid-quinone biosynthesis: 2, 2
- Benzoate degradation: 2, 1
- Coenzymes and prosthetic groups: 2, 2
- Purine metabolism (De novo): 2, 2
- Phenylalanine, tyrosine and tryptophan biosynthesis: 2, 3
- beta-Alanine metabolism: 2, 2
- Photosynthesis: 2, 2
- Glucan Metabolism: 2, 2
- Glutathione metabolism: 2, 2
- Nitrite metabolism: 2, 2
- Tyrosine metabolism: 2, 1
- Cell Wall/Membrane/Envelope Metabolism: 2, 2
- Biomass and maintenance functions: 2, 2
- Phosphonate and phosphate metabolism: 2, 0
- Gluconeogenesis: 2, 1
- Vitamin B6 metabolism: 2, 1
- Inorganic polyphosphates metabolism: 2, 1
- Aminosugar metabolism: 2, 6
- Alternate Carbon: 1, 1
- Pentose and glucuronate interconversions: 1, 1
- Alternate Carbon, Butanediol Metabolism: 1, 2
- Amino acid metabolism: Cysteine and Methionine metabolism: 1, 1
- IMP Biosynthesis: 1, 2
- Glycerolipid metabolism: 1, 1
- 1 2 Propanediol Catabolism: 1, 1
- Alanine, aspartate and glutamate metabolism: 1, 1
- Cell Envelope Biosynthesis, Cellulose Metabolism: 1, 1
- Alternate Carbon and Nitrogen source, Nucleotide Metabolism: 1, 0
- Other function: 1, 1
- Alternate Carbon and Nitrogen source, D Amino acids Metabolism: 1, 0
- Pyrimidine Biosynthesis: 1, 1
- Alternate Carbon, Ascorbate and Aldarate Metabolism: 1, 0
- Methionine Salvage: 1, 0
- Energy Metabolism: 1, 2
- Methane metabolism: 1, 2
- Phosphate and sulfur: 1, 0
- Cholesterol metabolism: 1, 3
- Lysine degradation: 1, 0
- Photorespiration/Glyoxylate Degredation: 1, 1
- Calvin cycle/Pentose phosphate pathway: 1, 1
- Hydrogen production: 1, 2
- Teichoic acid biosynthesis: 1, 1
- Sulfite metabolism: 1, 0
- Citrate cycle (TCA cycle): 1, 1
- Fatty acid elongation: 1, 5
- L-alpha-aminoadipic acid (L-AAA) biosynthesis: 1, 0
- Laminarine Metabolism: 1, 2
- Membrane Metabolism: 1, 1
- Cofactor and Prosthetic Group Biosynthesis, Terpenoid backbone biosynthesis: 1, 1
- Cofactor biosynthesis: Folate biosynthesis: 1, 2
- Respiratory chain: 1, 6
- Other: 1, 0
- NO3 transport: 1, 1
- Aromatic Acid Breakdown: 1, 1
- aminophosphonate metabolism: 1, 1
- Phenylalanine metabolism: 1, 0
- CoA Biosynthesis: 1, 1
- Translation: 1, 2
- Pyridoxine Metabolism: 1, 1
- Raffinose Metabolism: 1, 1
- ROS Detoxification: 1, 1
- Glycogen and sucrose metabolism: 1, 1
- FUM transport: 1, 1
- Thiamin Biosynthesis: 1, 1
- Tryptophan metabolism: 1, 4

Biomass reaction Biomass reaction: 0.000223 10-Formyltetrahydrofolate + 0.513689 L-Alanine + 0.000223 S-Adenosyl-L-methionine + 0.295792 L-Arginine + 0.241055 L-Asparagine + 0.241055 L-Aspartate + 54.1248 ATP + 0.005205 Calcium + 0.005205 Chloride + 0.000576 Coenzyme A + 0.0001 Co2+ + 0.133508 CTP + 0.000709 Copper + 0.09158 L-Cysteine + 0.026166 DATP + 0.027017 DCTP + 0.027017 DGTP + 0.026166 DTTP + 0.000223 Flavin adenine dinucleotide oxidized + 0.006715 Fe2+ + 0.007808 Iron (Fe3+) + 0.26316 L-Glutamine + 0.26316 L-Glutamate + 0.612638 Glycine + 0.215096 GTP + 48.6015 H2O + 0.094738 L-Histidine + 0.290529 L-Isoleucine + 0.195193 Potassium + 0.450531 L-Leucine + 0.343161 L-Lysine + 0.153686 L-Methionine + 0.008675 Magnesium + 0.000223 5,10-Methylenetetrahydrofolate + 0.000691 Manganese + 0.0001 Menaquinol 8 + 0.001831 Nicotinamide adenine dinucleotide + 0.000447 Nicotinamide adenine dinucleotide phosphate + 0.185265 L-Phenylalanine + 0.221055 L-Proline + 0.000223 Pyridoxal 5'-phosphate + 0.000223 Riboflavin C17H20N4O6 + 0.215792 L-Serine + 0.004338 Sulfate + 0.000223 5,6,7,8-Tetrahydrofolate + 0.000223 Thiamine diphosphate + 0.253687 L-Threonine + 0.056843 L-Tryptophan + 0.137896 L-Tyrosine + 0.1 Undecaprenyl-diphospho-N-acetylmuramoyl-(N-acetylglucosamine)-L-ala-D-glu-meso-2,6-diaminopimeloyl-D-ala-D-ala + 0.144104 UTP + 0.423162 L-Valine + 0.000341 Zinc => 53.95 ADP + 53.95 H+ + 53.9457 Phosphate + 0.773903 Diphosphate